One subsystem of AGORA2 Enterococcus faecalis 182970, a genome-scale metabolic model of Enterococcus faecalis 182970, version 2.01: 24 reactions and 10 genes.

1. Chorismate pyruvate lyase, EC 4.1.3.40
   chorismate → 4-hydroxybenzoate + Pyruvate  (cytosol)
   MetaNetX MNXR1161

2. Hydroxybenzoate octaprenyltransferase, EC 2.5.1.39
   4-hydroxybenzoate + all-trans-Octaprenyl diphosphate → 3-Octaprenyl-4-hydroxybenzoate + Diphosphate  (cytosol)
   MetaNetX MNXR55621

3. Octaprenyl-hydroxybenzoate decarboxylase, EC 4.1.1.-
   3-Octaprenyl-4-hydroxybenzoate + H+ → 2-Octaprenylphenol + CO2  (cytosol)
   MetaNetX MNXR3978

4. 2-Octaprenylphenol hydroxylase (anaerobic)
   2-Octaprenylphenol + 2 ATP + 3 H2O + NAD+ → 2-Octaprenyl-6-hydroxyphenol + 2 ADP + 3 H+ + NADH + 2 phosphate  (cytosol)
   MetaNetX MNXR3981

5. 2-octaprenyl-6-hydroxyphenol methylase, EC 2.1.1.222, 2.1.1.64
   2-Octaprenyl-6-hydroxyphenol + S-Adenosyl-L-methionine → 2-Octaprenyl-6-methoxyphenol + S-Adenosyl-L-homocysteine + H+  (cytosol)
   MetaNetX MNXR3953

6. 2-octaprenyl-6-methoxyphenol hydroxylase (anaerobic), EC 1.14.13.-
   2-Octaprenyl-6-methoxyphenol + 2 ATP + 3 H2O + NAD+ → 2-Octaprenyl-6-methoxy-1,4-benzoquinol + 2 ADP + 3 H+ + NADH + 2 phosphate  (cytosol)

7. 2-Octaprenyl-6-methoxy-benzoquinol methylase, EC 2.1.1.201
   2-Octaprenyl-6-methoxy-1,4-benzoquinol + S-Adenosyl-L-methionine → 2-Octaprenyl-3-methyl-6-methoxy- 1,4-benzoquinol + S-Adenosyl-L-homocysteine + H+  (cytosol)
   MetaNetX MNXR69584

8. 2-Octaprenyl-3-methyl-6-methoxy-1,4-benzoquinol hydroxylase (anaerobic), EC 1.14.13.-
   2-Octaprenyl-3-methyl-6-methoxy- 1,4-benzoquinol + 2 ATP + 3 H2O + NAD+ → 2-Octaprenyl-3-methyl-5-hydroxy-6-methoxy-1,4-benzoquinol + 2 ADP + 3 H+ + NADH + 2 phosphate  (cytosol)
   MetaNetX MNXR69587

9. 3-Dimethylubiquinonol 3-methyltransferase, EC 2.1.1.64
   2-Octaprenyl-3-methyl-5-hydroxy-6-methoxy-1,4-benzoquinol + S-Adenosyl-L-methionine → S-Adenosyl-L-homocysteine + H+ + Ubiquinol-8  (cytosol)
   MetaNetX MNXR1632

10. S-adenosylmethione,2-demthylmenaquinone methyltransferase (menaquinone 7)
   S-Adenosyl-L-homocysteine + Menaquinol 7 + NADP+ → 2-Demethylmenaquinone 7 + S-Adenosyl-L-methionine + NADPH  (cytosol)
   MetaNetX MNXR93929

11. 1,4-dihydroxy-2-naphthoate polyprenyltransferase, EC 2.5.1.74
   2-Demethylmenaquinone 7 + CO2 + NADH + Diphosphate → 1,4-Dihydroxy-2-naphthoate + all-trans-Heptaprenyl diphosphate + NAD+  (cytosol)
   MetaNetX MNXR79883

12. 1,4-dihydroxy-2-naphthoate octaprenyltransferase
   1,4-Dihydroxy-2-naphthoate + all-trans-Octaprenyl diphosphate → 2-Demethylmenaquinone 8 + CO2 + H+ + Diphosphate  (cytosol)
   Genes: 1151194.3.975.peg

13. S-adenosylmethione:2-demthylmenaquinone methyltransferase (menaquinone 8)
   2-Demethylmenaquinone 8 + S-Adenosyl-L-methionine ⇌ S-Adenosyl-L-homocysteine + H+ + Menaquinone 8  (cytosol)
   MetaNetX MNXR68360

14. 1,4-dihydroxy-2-naphthoate octaprenyltransferase, EC 2.5.1.74
   1,4-Dihydroxy-2-naphthoate + H+ + all-trans-Octaprenyl diphosphate → 2-Demethylmenaquinol 8 + CO2 + Diphosphate  (cytosol)
   MetaNetX MNXR55224

15. S-adenosylmethione:2-demthylmenaquinole methyltransferase (menaquinone 8), EC 2.1.1.163
   2-Demethylmenaquinol 8 + S-Adenosyl-L-methionine → S-Adenosyl-L-homocysteine + H+ + Menaquinol 8  (cytosol)
   MetaNetX MNXR710

16. 2 succinyl 6 hydroxy 2 4 cyclohexadiene 1 carboxylate synthase, EC 4.2.99.20, 2.2.1.9
   2-Oxoglutarate + H+ + Isochorismate ⇌ 2-Succinyl-6-hydroxy-2,4-cyclohexadiene-1-carboxylate + CO2 + Pyruvate  (cytosol)
   MetaNetX MNXR27537

17. O-succinylbenzoate-CoA synthase, EC 4.2.1.-
   2-Succinyl-6-hydroxy-2,4-cyclohexadiene-1-carboxylate → H2O + o-Succinylbenzoate  (cytosol)
   Genes: 1151194.3.1769.peg or 1151194.3.2012.peg
   MetaNetX MNXR4945

18. o-succinylbenzoate-CoA ligase, EC 6.2.1.26
   ATP + CoA + o-Succinylbenzoate → AMP + Diphosphate + O-Succinylbenzoyl-CoA  (cytosol)
   Genes: 1151194.3.2016.peg
   MetaNetX MNXR4944

19. 1,4-dihydroxy-2-naphthoyl-CoA synthase
   H+ + O-Succinylbenzoyl-CoA → 1,4-Dihydroxy-2-naphthoyl-CoA + H2O  (cytosol)
   Genes: Q9I_RS13520

20. 1,4-dihydroxy-2-naphthoyl-CoA hydrolase
   1,4-Dihydroxy-2-naphthoyl-CoA + H2O → CoA + 1,4-Dihydroxy-2-naphthoate + H+  (cytosol)
   Genes: 1151194.3.2018.peg

21. naphthoate synthase, EC 4.1.3.36
   O-Succinylbenzoyl-CoA → CoA + 1,4-Dihydroxy-2-naphthoate  (cytosol)
   Genes: 1151194.3.2017.peg
   MetaNetX MNXR3857

22. isochorismate synthase, EC 5.4.99.6
   chorismate ⇌ Isochorismate  (cytosol)
   Genes: 1151194.3.2015.peg
   MetaNetX MNXR3070

23. 2-succinyl-5-enolpyruvyl-6-hydroxy-3-cyclohexene-1-carboxylic-acid synthase, EC 2.2.1.9
   2-Oxoglutarate + H+ + Isochorismate → 2-Succinyl-5-enolpyruvyl-6-hydroxy-3-cyclohexene-1-carboxylate + CO2  (cytosol)
   Genes: 1151194.3.2014.peg
   MetaNetX MNXR57284

24. 2-succinyl-6-hydroxy-2,4-cyclohexadiene-1-carboxylate synthase, EC 4.2.99.20
   2-Succinyl-5-enolpyruvyl-6-hydroxy-3-cyclohexene-1-carboxylate → 2-Succinyl-6-hydroxy-2,4-cyclohexadiene-1-carboxylate + Pyruvate  (cytosol)
   Genes: 1151194.3.2013.peg
   MetaNetX MNXR57288

Genes: 1151194.3.975.peg, Q9I_RS13520, 1151194.3.2015.peg, 1151194.3.2018.peg, 1151194.3.2017.peg, 1151194.3.2014.peg, 1151194.3.2013.peg, 1151194.3.2016.peg, 1151194.3.1769.peg, 1151194.3.2012.peg

Subsystem: Ubiquinone and other terpenoid-quinone biosynthesis